TBepi2973 (celawson87/reverseEcology): Transport
Organism: an organism or community that the file does not name
34 reactions and 39 genes.
The model file names no subsystems; reactions are grouped by the subsystem or pathway that their identifiers have in BiGG, VMH, KEGG or MetaCyc, so a group may be only a fragment of its pathway.

1. Dipeptide transport via ABC system (met-ala), EC 3.A.1.5.-
   ATP [cytosol] + H2O [cytosol] + met-L-ala-L [extracellular] -> H+ [cytosol] + ADP [cytosol] + Phosphate [cytosol] + met-L-ala-L [cytosol]
   Genes: TBepi2973_CDS_2014 or (TBepi2973_CDS_2013 or TBepi2973_CDS_1668)

2. L-Valine-ABC transport, EC 3.6.3.22
   ATP [cytosol] + H2O [cytosol] + L-Valine [extracellular] -> H+ [cytosol] + ADP [cytosol] + Phosphate [cytosol] + L-Valine [cytosol]
   Genes: TBepi2973_CDS_1163 or TBepi2973_CDS_1165 or TBepi2973_CDS_1167 or TBepi2973_CDS_1164 or TBepi2973_CDS_1166

3. Dipeptide transport via ABC system (ala-leu), EC 3.6.3.23, 3.A.1.5.-
   Ala-Leu [extracellular] + ATP [cytosol] + H2O [cytosol] -> Ala-Leu [cytosol] + H+ [cytosol] + ADP [cytosol] + Phosphate [cytosol]
   Genes: TBepi2973_CDS_2014 or (TBepi2973_CDS_2013 or TBepi2973_CDS_1668)

4. Gly-Cys ABC transporters, EC 3.A.1.5.-
   Gly-Cys [extracellular] + H2O [cytosol] + ATP [cytosol] -> Gly-Cys [cytosol] + ADP [cytosol] + Phosphate [cytosol]
   Genes: TBepi2973_CDS_2014 or (TBepi2973_CDS_2013 or TBepi2973_CDS_1668)

5. NAD(P) transhydrogenase, EC 1.6.1.1
   NADH [cytosol] + NADP [cytosol] + 2 H+ [extracellular] <-> 2 H+ [cytosol] + NAD [cytosol] + NADPH [cytosol]
   Genes: TBepi2973_CDS_1448 and (TBepi2973_CDS_1450 or TBepi2973_CDS_1449)

6. cytochrome oxidase bd (menaquinol-8: 2 protons)
   2 H+ [cytosol] + 0.5 O2 [cytosol] + Menaquinol 8 [cytosol] -> 2 H+ [extracellular] + Menaquinone 8 [cytosol] + H2O [cytosol]
   Genes: (TBepi2973_CDS_1534 or TBepi2973_CDS_1966) or TBepi2973_CDS_1965

7. Gly-Try ABC transporters, EC 3.A.1.5.-
   ATP [cytosol] + Gly-Tyr [extracellular] + H2O [cytosol] -> Gly-Tyr [cytosol] + ADP [cytosol] + Phosphate [cytosol]
   Genes: TBepi2973_CDS_2014 or (TBepi2973_CDS_2013 or TBepi2973_CDS_1668)

8. NADH dehydrogenase (ubiquinone-8 & 3.5 protons), EC 1.6.5.3
   NADH [cytosol] + Ubiquinone-8 [cytosol] + 4.5 H+ [cytosol] <-> 3.5 H+ [extracellular] + NAD [cytosol] + Ubiquinol-8 [cytosol]
   Genes: TBepi2973_CDS_1799 and TBepi2973_CDS_1798 and TBepi2973_CDS_1800 and TBepi2973_CDS_1796 and TBepi2973_CDS_1411 and (TBepi2973_CDS_1414 or TBepi2973_CDS_1802) and TBepi2973_CDS_1408 and TBepi2973_CDS_1801 and TBepi2973_CDS_1797 and TBepi2973_CDS_1412 and TBepi2973_CDS_1413 and TBepi2973_CDS_1409 and TBepi2973_CDS_1407 and TBepi2973_CDS_1410

9. potassium transport out via proton antiport, EC 2.A.37.-.-
   H+ [extracellular] + K+ [cytosol] <-> H+ [cytosol] + K+ [extracellular]
   Genes: TBepi2973_CDS_1894 or TBepi2973_CDS_1895

10. Dipeptide transport via ABC system (cgly), EC 3.6.3.23, 3.A.1.5.-
   ATP [cytosol] + Cys-Gly [extracellular] + H2O [cytosol] -> H+ [cytosol] + ADP [cytosol] + Cys-Gly [cytosol] + Phosphate [cytosol]
   Genes: TBepi2973_CDS_2014 or (TBepi2973_CDS_2013 or TBepi2973_CDS_1668)

11. Dipeptide transport via ABC system (ala-glu), EC 3.A.1.5.-
   ATP [cytosol] + H2O [cytosol] + ala-L-glu-L [extracellular] -> ala-L-glu-L [cytosol] + ADP [cytosol] + H+ [cytosol] + Phosphate [cytosol]
   Genes: TBepi2973_CDS_2014 or (TBepi2973_CDS_2013 or TBepi2973_CDS_1668)

12. Dipeptide transport via ABC system (gly-asp), EC 3.6.3.23
   gly-asp-L [extracellular] + H2O [cytosol] + ATP [cytosol] -> gly-asp-L [cytosol] + ADP [cytosol] + H+ [cytosol] + Phosphate [cytosol]
   Genes: TBepi2973_CDS_2014 or (TBepi2973_CDS_2013 or TBepi2973_CDS_1668)

13. cytochrome oxidase bo3 (ubiquinol-8: 2.5 protons)
   Ubiquinol-8 [cytosol] + 0.5 O2 [cytosol] + 2.5 H+ [cytosol] -> 2.5 H+ [extracellular] + Ubiquinone-8 [cytosol] + H2O [cytosol]
   Genes: unknown genes and TBepi2973_CDS_1965 and (TBepi2973_CDS_1534 or TBepi2973_CDS_1966) and unknown gene

14. cytochrome-c oxidase (H+/e- = 2), EC 1.9.3.1
   6 H+ [cytosol] + 0.5 O2 [cytosol] + 2 Cytochrome c2+ [cytosol] <-> 2 Cytochrome c3+ [cytosol] + H2O [cytosol] + 4 H+ [extracellular]
   Genes: unknown gene and TBepi2973_CDS_1963 and TBepi2973_CDS_1326 and TBepi2973_CDS_1327

15. Dipeptide transport via ABC system (ala-his), EC 3.6.3.23, 3.A.1.5.-
   ATP [cytosol] + Ala-His [extracellular] + H2O [cytosol] -> Ala-His [cytosol] + H+ [cytosol] + ADP [cytosol] + Phosphate [cytosol]
   Genes: TBepi2973_CDS_2014 or (TBepi2973_CDS_2013 or TBepi2973_CDS_1668)

16. Gly-Leu ABC transporters, EC 3.A.1.5.-
   ATP [cytosol] + H2O [cytosol] + Gly-Leu [extracellular] -> Gly-Leu [cytosol] + ADP [cytosol] + Phosphate [cytosol]
   Genes: TBepi2973_CDS_2014 or (TBepi2973_CDS_2013 or TBepi2973_CDS_1668)

17. Dipeptide transport via ABC system (ala-asp), EC 3.6.3.23, 3.A.1.5.-
   ATP [cytosol] + ala-L-asp-L [extracellular] + H2O [cytosol] -> ala-L-asp-L [cytosol] + H+ [cytosol] + ADP [cytosol] + Phosphate [cytosol]
   Genes: TBepi2973_CDS_2014 or (TBepi2973_CDS_2013 or TBepi2973_CDS_1668)

18. Dipeptide transport via ABC system (ala-gln), EC 3.6.3.23, 3.A.1.5.-
   Ala-Gln [extracellular] + ATP [cytosol] + H2O [cytosol] -> Phosphate [cytosol] + H+ [cytosol] + ADP [cytosol] + Ala-Gln [cytosol]
   Genes: TBepi2973_CDS_2014 or (TBepi2973_CDS_2013 or TBepi2973_CDS_1668)

19. L-Isoleucine-ABC transport, EC 3.6.3.22
   L-Isoleucine [extracellular] + ATP [cytosol] + H2O [cytosol] -> Phosphate [cytosol] + H+ [cytosol] + ADP [cytosol] + L-Isoleucine [cytosol]
   Genes: TBepi2973_CDS_1163 or TBepi2973_CDS_1165 or TBepi2973_CDS_1167 or TBepi2973_CDS_1166 or TBepi2973_CDS_1164

20. L-Leucine-ABC transport, EC 3.6.3.22
   ATP [cytosol] + H2O [cytosol] + L-Leucine [extracellular] -> Phosphate [cytosol] + H+ [cytosol] + ADP [cytosol] + L-Leucine [cytosol]
   Genes: TBepi2973_CDS_1163 or TBepi2973_CDS_1165 or TBepi2973_CDS_1167 or TBepi2973_CDS_1166 or TBepi2973_CDS_1164

21. Dipeptide transport via ABC system (gly-glu)
   gly-glu-L [extracellular] + ATP [cytosol] + H2O [cytosol] -> gly-glu-L [cytosol] + H+ [cytosol] + ADP [cytosol] + Phosphate [cytosol]
   Genes: TBepi2973_CDS_2014 or (TBepi2973_CDS_2013 or TBepi2973_CDS_1668)

22. Dipeptide transport via ABC system (gly-gln), EC 3.6.3.23, 3.A.1.5.-
   Gly-Gln [extracellular] + ATP [cytosol] + H2O [cytosol] -> Gly-Gln [cytosol] + H+ [cytosol] + ADP [cytosol] + Phosphate [cytosol]
   Genes: TBepi2973_CDS_2014 or (TBepi2973_CDS_2013 or TBepi2973_CDS_1668)

23. Dipeptide transport via ABC system (gly-asn), EC 3.A.1.5.-
   ATP [cytosol] + gly-asn-L [extracellular] + H2O [cytosol] -> gly-asn-L [cytosol] + H+ [cytosol] + ADP [cytosol] + Phosphate [cytosol]
   Genes: TBepi2973_CDS_2014 or (TBepi2973_CDS_2013 or TBepi2973_CDS_1668)

24. cytosine transport in via proton symport
   H+ [extracellular] + Cytosine [extracellular] <-> Cytosine [cytosol] + H+ [cytosol]
   Genes: TBepi2973_CDS_1553 or TBepi2973_CDS_1545 or TBepi2973_CDS_1608

25. Nickel-ABC transport, EC 3.6.3.24, 7.2.2.i
   Ni2+ [extracellular] + H2O [cytosol] + ATP [cytosol] -> ADP [cytosol] + H+ [cytosol] + Ni2+ [cytosol] + Phosphate [cytosol]
   Genes: TBepi2973_CDS_1036

26. sulfate transport in via proton symport, EC 2.A.53.-.-
   H+ [extracellular] + Sulfate [extracellular] <-> H+ [cytosol] + Sulfate [cytosol]
   Genes: TBepi2973_CDS_1955

27. Dipeptide transport via ABC system (ala-gly), EC 3.6.3.23, 3.A.1.5.-
   L-alanylglycine [extracellular] + ATP [cytosol] + H2O [cytosol] -> L-alanylglycine [cytosol] + H+ [cytosol] + ADP [cytosol] + Phosphate [cytosol]
   Genes: TBepi2973_CDS_2014 or (TBepi2973_CDS_2013 or TBepi2973_CDS_1668)

28. Thiamine transport in via proton symport
   H+ [extracellular] + Thiamin [extracellular] <-> H+ [cytosol] + Thiamin [cytosol]
   Genes: TBepi2973_CDS_1553 or TBepi2973_CDS_1545 or TBepi2973_CDS_1608

29. Dipeptide transport via ABC system (gly-met), EC 3.6.3.23, 3.A.1.5.-
   ATP [cytosol] + Gly-Met [extracellular] + H2O [cytosol] -> Gly-Met [cytosol] + H+ [cytosol] + ADP [cytosol] + Phosphate [cytosol]
   Genes: TBepi2973_CDS_2014 or (TBepi2973_CDS_2013 or TBepi2973_CDS_1668)

30. Uracil ion-coupled transport, EC 2.A.40.-.-
   H+ [extracellular] + Uracil [extracellular] <-> Uracil [cytosol] + H+ [cytosol]
   Genes: TBepi2973_CDS_1553 or TBepi2973_CDS_1545 or TBepi2973_CDS_1608

31. Gly-Phe ABC transporters, EC 3.A.1.5.-
   ATP [cytosol] + Gly-Phe [extracellular] + H2O [cytosol] -> Gly-Phe [cytosol] + ADP [cytosol] + Phosphate [cytosol]
   Genes: TBepi2973_CDS_2014 or (TBepi2973_CDS_2013 or TBepi2973_CDS_1668)

32. Dipeptide transport via ABC system (ala-thr), EC 3.A.1.5.-
   ala-L-Thr-L [extracellular] + H2O [cytosol] + ATP [cytosol] -> ala-L-Thr-L [cytosol] + H+ [cytosol] + ADP [cytosol] + Phosphate [cytosol]
   Genes: TBepi2973_CDS_2014 or (TBepi2973_CDS_2013 or TBepi2973_CDS_1668)

33. Dipeptide transport via ABC system (gly-pro-L), EC 3.A.1.5.-
   ATP [cytosol] + H2O [cytosol] + gly-pro-L [extracellular] -> ADP [cytosol] + Phosphate [cytosol] + H+ [cytosol] + gly-pro-L [cytosol]
   Genes: TBepi2973_CDS_2014 or (TBepi2973_CDS_2013 or TBepi2973_CDS_1668)

34. allantoin transport in via proton symport
   H+ [extracellular] + Allantoin [extracellular] <-> Allantoin [cytosol] + H+ [cytosol]
   Genes: TBepi2973_CDS_1553 or TBepi2973_CDS_1545 or TBepi2973_CDS_1608

Genes: TBepi2973_CDS_2014, TBepi2973_CDS_2013, TBepi2973_CDS_1668, TBepi2973_CDS_1163, TBepi2973_CDS_1165, TBepi2973_CDS_1167, TBepi2973_CDS_1164, TBepi2973_CDS_1166, TBepi2973_CDS_1448, TBepi2973_CDS_1450, TBepi2973_CDS_1449, TBepi2973_CDS_1534, TBepi2973_CDS_1966, TBepi2973_CDS_1965, TBepi2973_CDS_1799, TBepi2973_CDS_1798, TBepi2973_CDS_1800, TBepi2973_CDS_1796, TBepi2973_CDS_1411, TBepi2973_CDS_1414, TBepi2973_CDS_1802, TBepi2973_CDS_1408, TBepi2973_CDS_1801, TBepi2973_CDS_1797, TBepi2973_CDS_1412, TBepi2973_CDS_1413, TBepi2973_CDS_1409, TBepi2973_CDS_1407, TBepi2973_CDS_1410, TBepi2973_CDS_1894, TBepi2973_CDS_1895, TBepi2973_CDS_1963, TBepi2973_CDS_1326, TBepi2973_CDS_1327, TBepi2973_CDS_1553, TBepi2973_CDS_1545, TBepi2973_CDS_1608, TBepi2973_CDS_1036, TBepi2973_CDS_1955